Pathway: Nucleotide excision repair - Microbacterium sp. Clip185
KEGG pathway mcli03420
Organism: Microbacterium sp. Clip185 (Prokaryotes > Bacteria > Actinomycetota > Microbacterium)
Derived from the reference map by orthology, which does not show that the pathway is active here.
Only part of this genome's gene assignments is listed here.
Class: Genetic Information Processing > Replication and repair

## Genes
* ligA (PQV94_08550): DNA ligase (NAD+) [K01972; EC 6.5.1.2]
* polA (PQV94_07745): DNA polymerase I [K02335; EC 2.7.7.7]
* uvrB (PQV94_08200): excinuclease ABC subunit B [K03702]
